31753 (SBRG/Pseudomonas_putida_GEMs): Intracellular demand
Organism: an organism or community that the file does not name
2 reactions.
The model file names no subsystems; reactions are grouped by the subsystem or pathway that their identifiers have in BiGG, VMH, KEGG or MetaCyc, so a group may be only a fragment of its pathway.

Boundary reactions, cytosol, leaves the system: 5'-deoxyribose; S-Adenosyl-4-methylthio-2-oxobutanoate.